Reactions with no subsystem in Erysipelothrix rhusiopathiae SY1027 (part 2 of 14)
Subsystem of communityA_1313290_3_modelXA_1165092_3_model (LuisSoares/MMinte), a genome-scale metabolic model of Erysipelothrix rhusiopathiae SY1027. It holds 1916 reactions and 1406 genes.

143. ATP D glucose 6 phosphotransferase (modelA_rxn00216_c0)
   ATP + D Glucose ⇌ ADP + H + D glucose 6 phosphate  (cytosol_0)
   Genes: RefSeq_._1313290_._3_._CP005079_._CDS_._572776_._573690_._rev or RefSeq_._1313290_._3_._CP005079_._CDS_._1582831_._1583724_._fwd

144. Arbutin 6 phosphate glucohydrolase (modelA_rxn08025_c0)
   H2O + Arbutin 6P ⇌ D glucose 6 phosphate + Quinol  (cytosol_0)
   Genes: RefSeq.1313290.3.CP005079.CDS.1729576.1730883.fwd or RefSeq.1313290.3.CP005079.CDS.1730855.1730956.fwd or (fig|1313290.3.peg.1800)

145. alpha D Glucose 6 phosphate ketol isomerase (modelA_rxn01977_c0)
   D glucose 6 phosphate ⇌ beta D Glucose 6 phosphate  (cytosol_0)
   Genes: (fig|1313290.3.peg.1487) or RefSeq.1313290.3.CP005079.CDS.1423657.1425267.fwd

146. beta D Glucose 6 phosphate ketol isomerase (modelA_rxn02380_c0)
   beta D Glucose 6 phosphate ⇌ D fructose 6 phosphate  (cytosol_0)
   Genes: (fig|1313290.3.peg.1487) or RefSeq.1313290.3.CP005079.CDS.1423657.1425267.fwd

147. ATP D fructose 6 phosphate 1 phosphotransferase (modelA_rxn00545_c0)
   ATP + D fructose 6 phosphate ⇌ ADP + H + D fructose 1 6 bisphosphate  (cytosol_0)
   Genes: (RefSeq.1313290.3.CP005079.CDS.575143.576102.rev or (fig|1313290.3.peg.589)) or (fig|1313290.3.peg.10)

148. ATP D fructose 1 phosphate 6 phosphotransferase (modelA_rxn01492_c0)
   ATP + D fructose 1 phosphate ⇌ ADP + H + D fructose 1 6 bisphosphate  (cytosol_0)
   Genes: (unknown gene and ((fig|1313290.3.peg.1380) or RefSeq.1313290.3.CP005079.CDS.1311873.1312190.fwd or (fig|1313290.3.peg.1381) or RefSeq.1313290.3.CP005079.CDS.1311263.1311895.fwd)) or ((fig|1313290.3.peg.676) or (fig|1313290.3.peg.677))

149. UTP D fructose 6 phosphate 1 phosphotransferase (modelA_rxn00556_c0)
   UTP + D fructose 6 phosphate ⇌ UDP + H + D fructose 1 6 bisphosphate  (cytosol_0)
   Genes: fig|1313290.3.peg.10

150. ADP D fructose 6 phosphate 1 phosphotransferase (modelA_rxn04043_c0)
   ADP + D fructose 6 phosphate ⇌ AMP + 2 H + D fructose 1 6 bisphosphate  (cytosol_0)
   Genes: RefSeq.1313290.3.CP005079.CDS.1085854.1086756.rev or (fig|1313290.3.peg.1144)

151. CTP D fructose 6 phosphate 1 phosphotransferase (modelA_rxn00554_c0)
   CTP + D fructose 6 phosphate ⇌ H + CDP + D fructose 1 6 bisphosphate  (cytosol_0)
   Genes: fig|1313290.3.peg.10

152. ATP CMP phosphotransferase (modelA_rxn00364_c0)
   ATP + CMP + H ⇌ ADP + CDP  (cytosol_0)
   Genes: (fig|1313290.3.peg.522) or RefSeq.1313290.3.CP005079.CDS.520955.521617.rev

153. CTP D Tagatose 6 phosphate 1 phosphotransferase (modelA_rxn02315_c0)
   CTP + D Tagatose 6 phosphate ⇌ H + CDP + D Tagatose 1 6 biphosphate  (cytosol_0)
   Genes: fig|1313290.3.peg.10

154. 2 Deoxycytidine diphosphate oxidized thioredoxin 2 oxidoreductase (modelA_rxn06076_c0)
   CDP + trdrd → H2O + dCDP + trdox  (cytosol_0)
   Genes: ((fig|1313290.3.peg.1754) or (fig|1313290.3.peg.1755)) and (fig|1313290.3.peg.1753) and (fig|1313290.3.peg.1756)

155. ATP dCMP phosphotransferase (modelA_rxn01219_c0)
   ATP + H + dCMP ⇌ ADP + dCDP  (cytosol_0)
   Genes: (fig|1313290.3.peg.522) or RefSeq.1313290.3.CP005079.CDS.520955.521617.rev

156. dCTP cytidine 5 phosphotransferase (modelA_rxn01705_c0)
   dCTP + Cytidine ⇌ CMP + H + dCDP  (cytosol_0)
   Genes: fig|1313290.3.peg.68

157. L methionine oxidized thioredoxin S oxidoreductase (modelA_rxn06077_c0)
   H2O + L Methionine + trdox ⇌ L Methionine S oxide + trdrd  (cytosol_0)
   Genes: fig|1313290.3.peg.1488

158. 2 Deoxyuridine 5 triphosphate oxydized thioredoxin 2 oxidoreductase (modelA_rxn05235_c0)
   CTP + trdrd → H2O + dCTP + trdox  (cytosol_0)
   Genes: fig|1313290.3.peg.1496

159. dCTP aminohydrolase dUMP forming (modelA_rxn05059_c0)
   2 H2O + dCTP ⇌ PPi + NH3 + H + dUMP  (cytosol_0)
   Genes: (fig|1313290.3.peg.545) or RefSeq.1313290.3.CP005079.CDS.538229.538630.rev or (fig|1313290.3.peg.400)

160. ATP deoxyuridine 5 phosphotransferase (modelA_rxn01518_c0)
   ATP + Deoxyuridine ⇌ ADP + H + dUMP  (cytosol_0)
   Genes: (fig|1313290.3.peg.1282) or RefSeq.1313290.3.CP005079.CDS.1214945.1215559.rev

161. 2 Deoxyuridine 5 monophosphate phosphohydrolase (modelA_rxn01521_c0)
   H2O + dUMP → Phosphate + Deoxyuridine  (cytosol_0)
   Genes: RefSeq.1313290.3.CP005079.CDS.711910.714171.rev or RefSeq.1313290.3.CP005079.CDS.9885.11408.rev or (fig|1313290.3.peg.746)

162. deoxyuridine orthophosphate 2 deoxy D ribosyltransferase (modelA_rxn01799_c0)
   Phosphate + Deoxyuridine ⇌ Uracil + deoxyribose 1 phosphate  (cytosol_0)
   Genes: (fig|1313290.3.peg.989) or (RefSeq.1313290.3.CP005079.CDS.555915.556403.rev or RefSeq.1313290.3.CP005079.CDS.556409.557212.rev or (fig|1313290.3.peg.569) or (fig|1313290.3.peg.570)) or RefSeq.1313290.3.CP005079.CDS.921665.922447.rev

163. UMP diphosphate phospho alpha D ribosyltransferase (modelA_rxn00711_c0)
   Uracil + PRPP → PPi + H + UMP  (cytosol_0)
   Genes: ((fig|1313290.3.peg.180) or RefSeq.1313290.3.CP005079.CDS.1210051.1210671.rev or (fig|1313290.3.peg.1276) or (fig|1313290.3.peg.1413)) and ((fig|1313290.3.peg.180) or (fig|1313290.3.peg.1413))

164. Uridine phosphate alpha D ribosyltransferase (modelA_rxn01366_c0)
   Phosphate + Uridine ⇌ Uracil + Ribose 1 phosphate  (cytosol_0)
   Genes: RefSeq.1313290.3.CP005079.CDS.555915.556403.rev or RefSeq.1313290.3.CP005079.CDS.556409.557212.rev or (fig|1313290.3.peg.569) or (fig|1313290.3.peg.570)

165. purine nucleoside phosphate ribosyltransferase (modelA_rxn01684_c0)
   Phosphate + Nebularine ⇌ Purine + Ribose 1 phosphate  (cytosol_0)
   Genes: RefSeq_._1313290_._3_._CP005079_._CDS_._921665_._922447_._rev

166. Adenosine phosphate alpha D ribosyltransferase (modelA_rxn01138_c0)
   Phosphate + Adenosine ⇌ Adenine + Ribose 1 phosphate  (cytosol_0)
   Genes: (fig|1313290.3.peg.989) or RefSeq.1313290.3.CP005079.CDS.921665.922447.rev

167. Methylthioadenosine methylthioribohydrolase (modelA_rxn01021_c0)
   H2O + 5 Methylthioadenosine ⇌ Adenine + 5 Methylthio D ribose  (cytosol_0)
   Genes: (fig|1313290.3.peg.496) and (fig|1313290.3.peg.496)

168. Adenine aminohydrolase (modelA_rxn00926_c0)
   H2O + H + Adenine → NH3 + HYXN  (cytosol_0)
   Genes: (fig|1313290.3.peg.441) or RefSeq.1313290.3.CP005079.CDS.436823.438502.rev

169. ATP 3 dephospho CoA 5 triphosphoribosyltransferase (modelA_rxn09320_c0)
   ATP + Dephospho CoA ⇌ Adenine + 2 5 triphosphoribosyl 3 dephospho CoA  (cytosol_0)
   Genes: (fig|1313290.3.peg.180) or RefSeq.1313290.3.CP005079.CDS.1210051.1210671.rev or (fig|1313290.3.peg.1276) or (fig|1313290.3.peg.1413)

170. S Adenosyl L homocysteine homocysteinylribohydrolase (modelA_rxn00143_c0)
   H2O + S Adenosyl homocysteine ⇌ Adenine + S Ribosylhomocysteine  (cytosol_0)
   Genes: (fig|1313290.3.peg.496) and (fig|1313290.3.peg.496)

171. Deoxyadenosine orthophosphate ribosyltransferase (modelA_rxn01859_c0)
   Phosphate + Deoxyadenosine ⇌ Adenine + deoxyribose 1 phosphate  (cytosol_0)
   Genes: (fig|1313290.3.peg.989) or RefSeq.1313290.3.CP005079.CDS.921665.922447.rev

172. urate 3 ribonucleoside phosphate D ribosyltransferase (modelA_rxn06205_c0)
   Phosphate + Urate 3 ribonucleoside ⇌ Urate + Ribose 1 phosphate  (cytosol_0)
   Genes: RefSeq.1313290.3.CP005079.CDS.555915.556403.rev or RefSeq.1313290.3.CP005079.CDS.556409.557212.rev or (fig|1313290.3.peg.569) or (fig|1313290.3.peg.570)

173. N Ribosylnicotinamide orthophosphate ribosyltransferase (modelA_rxn01646_c0)
   Phosphate + N Ribosylnicotinamide ⇌ H + Nicotinamide + Ribose 1 phosphate  (cytosol_0)
   Genes: (fig|1313290.3.peg.989) or RefSeq.1313290.3.CP005079.CDS.921665.922447.rev

174. Nicotinamide amidohydrolase (modelA_rxn00938_c0)
   H2O + Nicotinamide → NH3 + Niacin  (cytosol_0)
   Genes: fig|1313290.3.peg.709

175. Cytidine orthophosphate alpha D ribosyltransferase (modelA_rxn01648_c0)
   Phosphate + Cytidine ⇌ Cytosine + Ribose 1 phosphate  (cytosol_0)
   Genes: RefSeq.1313290.3.CP005079.CDS.555915.556403.rev or RefSeq.1313290.3.CP005079.CDS.556409.557212.rev or (fig|1313290.3.peg.569) or (fig|1313290.3.peg.570)

176. D Ribose 1 5 phosphomutase (modelA_rxn00778_c0)
   Ribose 1 phosphate ⇌ ribose 5 phosphate  (cytosol_0)
   Genes: (fig|1313290.3.peg.447) or RefSeq.1313290.3.CP005079.CDS.443523.444635.rev

177. ADP D ribose 5 phosphate adenylyltransferase (modelA_rxn00773_c0)
   ADP + ribose 5 phosphate ⇌ Phosphate + ADPribose  (cytosol_0)
   Genes: RefSeq.1313290.3.CP005079.CDS.1042185.1042577.rev or (fig|1313290.3.peg.1100)

178. ADP ribose ribophosphohydrolase (modelA_rxn00775_c0)
   H2O + ADPribose → AMP + 2 H + ribose 5 phosphate  (cytosol_0)
   Genes: (fig|1313290.3.peg.1367) or RefSeq.1313290.3.CP005079.CDS.1298494.1299039.fwd

179. 5 10 Methylenetetrahydrofolate dUMP C methyltransferase (modelA_rxn01520_c0)
   5 10 Methylenetetrahydrofolate + dUMP → dTMP + Dihydrofolate  (cytosol_0)
   Genes: (fig|1313290.3.peg.572) or RefSeq.1313290.3.CP005079.CDS.557714.558535.rev

180. Thymidylate 5 phosphohydrolase (modelA_rxn01145_c0)
   H2O + dTMP → Phosphate + Thymidine  (cytosol_0)
   Genes: RefSeq.1313290.3.CP005079.CDS.711910.714171.rev or RefSeq.1313290.3.CP005079.CDS.9885.11408.rev or (fig|1313290.3.peg.746)

181. ATP thymidine 5 phosphotransferase (modelA_rxn01143_c0)
   ATP + Thymidine ⇌ ADP + H + dTMP  (cytosol_0)
   Genes: (fig|1313290.3.peg.1282) or RefSeq.1313290.3.CP005079.CDS.1214945.1215559.rev

182. ATP dTMP phosphotransferase (modelA_rxn01513_c0)
   ATP + H + dTMP ⇌ ADP + dTDP  (cytosol_0)
   Genes: (fig|1313290.3.peg.1365) or RefSeq.1313290.3.CP005079.CDS.1297556.1298179.rev

183. NAD kinase dTTP (modelA_rxn10060_c0)
   NAD + TTP ⇌ NADP + H + dTDP  (cytosol_0)
   Genes: fig|1313290.3.peg.1395

184. dTTP cytidine 5 phosphotransferase (modelA_rxn01515_c0)
   TTP + Cytidine ⇌ CMP + H + dTDP  (cytosol_0)
   Genes: fig|1313290.3.peg.68

185. dihydrofolate NADP oxidoreductase (modelA_rxn01602_c0)
   NADP + Dihydrofolate ⇌ NADPH + H + Folate  (cytosol_0)
   Genes: RefSeq.1313290.3.CP005079.CDS.557215.557667.rev or (fig|1313290.3.peg.1665) or (fig|1313290.3.peg.571)

186. 5 6 7 8 tetrahydrofolate NADP oxidoreductase (modelA_rxn00686_c0)
   NADP + Tetrahydrofolate ⇌ NADPH + H + Dihydrofolate  (cytosol_0)
   Genes: RefSeq.1313290.3.CP005079.CDS.557215.557667.rev or (fig|1313290.3.peg.1665) or (fig|1313290.3.peg.571)

187. peptide methionine thioredoxin disulfide S oxidoreductase (modelA_rxn07438_c0)
   H2O + trdox + Peptide L methionine ⇌ trdrd + Peptide L methionine R S oxide  (cytosol_0)
   Genes: fig|1313290.3.peg.1706

188. 2 Deoxyguanosine 5 triphosphate oxydized thioredoxin 2 oxidoreductase (modelA_rxn05234_c0)
   GTP + trdrd → H2O + dGTP + trdox  (cytosol_0)
   Genes: fig|1313290.3.peg.1496

189. dGTP cytidine 5 phosphotransferase (modelA_rxn01510_c0)
   dGTP + Cytidine ⇌ CMP + H + dGDP  (cytosol_0)
   Genes: fig|1313290.3.peg.68

190. ATP dGMP phosphotransferase (modelA_rxn01509_c0)
   ATP + H + dGMP ⇌ ADP + dGDP  (cytosol_0)
   Genes: (RefSeq.1313290.3.CP005079.CDS.597388.597960.rev or (fig|1313290.3.peg.616)) or (RefSeq.1313290.3.CP005079.CDS.597388.597960.rev or (fig|1313290.3.peg.616))

191. NADPH oxidized thioredoxin oxidoreductase (modelA_rxn05289_c0)
   NADPH + H + trdox ⇌ NADP + trdrd  (cytosol_0)
   Genes: (fig|1313290.3.peg.1206) or (fig|1313290.3.peg.959)

192. 2 Deoxyadenosine 5 diphosphate oxidized thioredoxin 2 oxidoreductase (modelA_rxn05231_c0)
   ADP + trdrd → H2O + dADP + trdox  (cytosol_0)
   Genes: ((fig|1313290.3.peg.1754) or (fig|1313290.3.peg.1755)) and (fig|1313290.3.peg.1753) and (fig|1313290.3.peg.1756)

193. 2 Deoxyuridine 5 triphosphate oxydized thioredoxin 2 oxidoreductase (modelA_rxn05236_c0)
   UTP + trdrd → H2O + dUTP + trdox  (cytosol_0)
   Genes: fig|1313290.3.peg.1496

194. dUTP nucleotidohydrolase (modelA_rxn01519_c0)
   H2O + dUTP → PPi + 2 H + dUMP  (cytosol_0)
   Genes: fig|1313290.3.peg.1663

195. 2 Deoxyguanosine 5 diphosphate oxidized thioredoxin 2 oxidoreductase (modelA_rxn05233_c0)
   GDP + trdrd → H2O + dGDP + trdox  (cytosol_0)
   Genes: ((fig|1313290.3.peg.1754) or (fig|1313290.3.peg.1755)) and (fig|1313290.3.peg.1753) and (fig|1313290.3.peg.1756)

196. hydrogen peroxide reductase thioredoxin (modelA_rxn09296_c0)
   H2O2 + trdrd → 2 H2O + trdox  (cytosol_0)
   Genes: RefSeq.1313290.3.CP005079.CDS.1104849.1105157.rev or RefSeq.1313290.3.CP005079.CDS.1710366.1710677.fwd or (fig|1313290.3.peg.1777) or (fig|1313290.3.peg.1161)

197. 2 Deoxyadenosine 5 triphosphate oxydized thioredoxin 2 oxidoreductase (modelA_rxn05232_c0)
   ATP + trdrd → H2O + dATP + trdox  (cytosol_0)
   Genes: fig|1313290.3.peg.1496

198. 2 Deoxyuridine 5 diphosphate oxidized thioredoxin 2 oxidoreductase (modelA_rxn06075_c0)
   UDP + trdrd → H2O + dUDP + trdox  (cytosol_0)
   Genes: ((fig|1313290.3.peg.1754) or (fig|1313290.3.peg.1755)) and (fig|1313290.3.peg.1753) and (fig|1313290.3.peg.1756)

199. UTP D Tagatose 6 phosphate 1 phosphotransferase (modelA_rxn02316_c0)
   UTP + D Tagatose 6 phosphate ⇌ UDP + H + D Tagatose 1 6 biphosphate  (cytosol_0)
   Genes: fig|1313290.3.peg.10

200. ATP D tagatose 6 phosphate 1 phosphotransferase (modelA_rxn02314_c0)
   ATP + D Tagatose 6 phosphate ⇌ ADP + H + D Tagatose 1 6 biphosphate  (cytosol_0)
   Genes: (unknown gene and ((fig|1313290.3.peg.1380) or RefSeq.1313290.3.CP005079.CDS.1311873.1312190.fwd or (fig|1313290.3.peg.1381) or RefSeq.1313290.3.CP005079.CDS.1311263.1311895.fwd)) or (RefSeq.1313290.3.CP005079.CDS.575143.576102.rev or (fig|1313290.3.peg.589)) or (fig|1313290.3.peg.10) or ((fig|1313290.3.peg.676) or (fig|1313290.3.peg.677))

201. L glutamine D fructose 6 phosphate isomerase deaminating (modelA_rxn00555_c0)
   L Glutamine + D fructose 6 phosphate ⇌ L Glutamate + D Glucosamine phosphate  (cytosol_0)
   Genes: fig|1313290.3.peg.51

202. ATP L glutamate 5 phosphotransferase (modelA_rxn00179_c0)
   ATP + L Glutamate ⇌ ADP + L Glutamyl 5 phosphate  (cytosol_0)
   Genes: RefSeq.1313290.3.CP005079.CDS.1363903.1364733.fwd or (fig|1313290.3.peg.1432)

203. L glutamate 5 semialdehyde NADP 5 oxidoreductase phosphorylating (modelA_rxn02373_c0)
   NADPH + H + L Glutamyl 5 phosphate → NADP + Phosphate + L Glutamate5 semialdehyde  (cytosol_0)
   Genes: fig|1313290.3.peg.1433

204. R03314 (modelA_rxn02374_c0)
   L Glutamate5 semialdehyde → H2O + H + 1 Pyrroline 5 carboxylate  (cytosol_0)
   Genes: unknown gene

205. L Proline NADP 5 oxidoreductase (modelA_rxn00931_c0)
   NADP + L Proline ⇌ NADPH + 2 H + 1 Pyrroline 5 carboxylate  (cytosol_0)
   Genes: RefSeq.1313290.3.CP005079.CDS.1367893.1368666.rev or (fig|1313290.3.peg.1436)

206. L Proline NAD 5 oxidoreductase (modelA_rxn00929_c0)
   NAD + L Proline ⇌ NADH + 2 H + 1 Pyrroline 5 carboxylate  (cytosol_0)
   Genes: RefSeq.1313290.3.CP005079.CDS.1367893.1368666.rev or (fig|1313290.3.peg.1436)

207. 10 Formyltetrahydrofolate L glutamate ligase ADP forming (modelA_rxn01210_c0)
   ATP + L Glutamate + 10 Formyltetrahydrofolate → ADP + Phosphate + H + 10 Formyl THF L glutamate  (cytosol_0)
   Genes: (fig|1313290.3.peg.1183) and (RefSeq.1313290.3.CP005079.CDS.1124994.1126217.rev or (fig|1313290.3.peg.1183))

208. L glutamate tRNAGlu ligase AMP forming (modelA_rxn06937_c0)
   ATP + L Glutamate + tRNA Glu → PPi + AMP + H + L Glutamyl tRNA Glu  (cytosol_0)
   Genes: fig|1313290.3.peg.1307

209. 5 Formyltetrahydrofolate L glutamate N formiminotransferase (modelA_rxn02283_c0)
   L Glutamate + 5 Formyltetrahydrofolate ⇌ H + Tetrahydrofolate + N Formyl L glutamate  (cytosol_0)
   Genes: (fig|1313290.3.peg.74) or RefSeq.1313290.3.CP005079.CDS.72907.73833.fwd

210. Formate tetrahydrofolate ligase ADP forming (modelA_rxn00690_c0)
   ATP + Formate + Tetrahydrofolate ⇌ ADP + Phosphate + 10 Formyltetrahydrofolate  (cytosol_0)
   Genes: (fig|1313290.3.peg.1762) or RefSeq.1313290.3.CP005079.CDS.1697021.1698664.fwd

211. 5 10 Methenyltetrahydrofolate 5 hydrolase decyclizing (modelA_rxn01211_c0)
   H2O + 5 10 Methenyltetrahydrofolate ⇌ H + 10 Formyltetrahydrofolate  (cytosol_0)
   Genes: ((fig|1313290.3.peg.1762) or RefSeq.1313290.3.CP005079.CDS.1697021.1698664.fwd) or ((fig|1313290.3.peg.1316) and (fig|1313290.3.peg.1316))

212. Tetrahydrofolate L glutamate gamma ligase ADP forming (modelA_rxn00689_c0)
   ATP + L Glutamate + Tetrahydrofolate → ADP + Phosphate + H + THF L glutamate  (cytosol_0)
   Genes: (fig|1313290.3.peg.1183) and (RefSeq.1313290.3.CP005079.CDS.1124994.1126217.rev or (fig|1313290.3.peg.1183))

213. 5 Formiminotetrahydrofolate L glutamate N formiminotransferase (modelA_rxn01641_c0)
   L Glutamate + 5 Formiminotetrahydrofolate ⇌ Tetrahydrofolate + N Formimino L glutamate  (cytosol_0)
   Genes: (fig|1313290.3.peg.74) or RefSeq.1313290.3.CP005079.CDS.72907.73833.fwd

214. methionyl aminopeptidase (modelA_rxn12634_c0)
   H2O + gly glu L ⇌ L Glutamate + Glycine  (cytosol_0)
   Genes: ((fig|1313290.3.peg.1654) or RefSeq.1313290.3.CP005079.CDS.1592275.1593027.rev or RefSeq.1313290.3.CP005079.CDS.721461.722231.rev or (fig|1313290.3.peg.757)) or (fig|1313290.3.peg.22)

215. L tyrosine 2 oxoglutarate aminotransferase (modelA_rxn00527_c0)
   2 Oxoglutarate + L Tyrosine ⇌ L Glutamate + p hydroxyphenylpyruvate  (cytosol_0)
   Genes: (fig|1313290.3.peg.189) or RefSeq.1313290.3.CP005079.CDS.1735664.1736737.fwd

216. L Glutamate ammonia ligase ADP forming (modelA_rxn00187_c0)
   ATP + NH3 + L Glutamate → ADP + Phosphate + L Glutamine + H  (cytosol_0)
   Genes: RefSeq.1313290.3.CP005079.CDS.392381.394453.rev or (fig|1313290.3.peg.399)

217. RXN0 6983c (modelA_rxn12646_c0)
   H2O + Gly Gln ⇌ Glycine + L Glutamine  (cytosol_0)
   Genes: ((fig|1313290.3.peg.1654) or RefSeq.1313290.3.CP005079.CDS.1592275.1593027.rev or RefSeq.1313290.3.CP005079.CDS.721461.722231.rev or (fig|1313290.3.peg.757)) or (fig|1313290.3.peg.22)

218. Gly Try aminopeptidase (modelA_rxn12847_c0)
   H2O + Gly Tyr ⇌ Glycine + L Tyrosine  (cytosol_0)
   Genes: ((fig|1313290.3.peg.1654) or RefSeq.1313290.3.CP005079.CDS.1592275.1593027.rev or RefSeq.1313290.3.CP005079.CDS.721461.722231.rev or (fig|1313290.3.peg.757)) or (fig|1313290.3.peg.22)

219. Glycocholate amidohydrolase (modelA_rxn04068_c0)
   H2O + Glycocholate ⇌ Glycine + Cholate  (cytosol_0)
   Genes: RefSeq_._1313290_._3_._CP005079_._CDS_._617500_._618798_._rev

220. Gly Cys aminopeptidase (modelA_rxn12844_c0)
   H2O + Gly Cys ⇌ Glycine + L Cysteine  (cytosol_0)
   Genes: ((fig|1313290.3.peg.1654) or RefSeq.1313290.3.CP005079.CDS.1592275.1593027.rev or RefSeq.1313290.3.CP005079.CDS.721461.722231.rev or (fig|1313290.3.peg.757)) or (fig|1313290.3.peg.22)

221. Gly Leu aminopeptidase (modelA_rxn12845_c0)
   H2O + Gly Leu ⇌ Glycine + L Leucine  (cytosol_0)
   Genes: ((fig|1313290.3.peg.1654) or RefSeq.1313290.3.CP005079.CDS.1592275.1593027.rev or RefSeq.1313290.3.CP005079.CDS.721461.722231.rev or (fig|1313290.3.peg.757)) or (fig|1313290.3.peg.22)

222. L cysteinylglycine dipeptidase (modelA_rxn00650_c0)
   H2O + Cys Gly ⇌ Glycine + L Cysteine  (cytosol_0)
   Genes: ((fig|1313290.3.peg.1654) or RefSeq.1313290.3.CP005079.CDS.1592275.1593027.rev or RefSeq.1313290.3.CP005079.CDS.721461.722231.rev or (fig|1313290.3.peg.757)) or (fig|1313290.3.peg.22) or RefSeq.1313290.3.CP005079.CDS.326718.327629.fwd

223. Glycochenodeoxycholate amidohydrolase (modelA_rxn02795_c0)
   H2O + Glycochenodeoxycholate ⇌ Glycine + Chenodiol  (cytosol_0)
   Genes: RefSeq_._1313290_._3_._CP005079_._CDS_._617500_._618798_._rev

224. RXN0 6974c (modelA_rxn12635_c0)
   H2O + Gly Met ⇌ Glycine + L Methionine  (cytosol_0)
   Genes: ((fig|1313290.3.peg.1654) or RefSeq.1313290.3.CP005079.CDS.1592275.1593027.rev or RefSeq.1313290.3.CP005079.CDS.721461.722231.rev or (fig|1313290.3.peg.757)) or (fig|1313290.3.peg.22)

225. Glycodeoxycholate amidohydrolase (modelA_rxn03094_c0)
   H2O + Glycodeoxycholate ⇌ Glycine + Deoxycholate  (cytosol_0)
   Genes: RefSeq_._1313290_._3_._CP005079_._CDS_._617500_._618798_._rev

226. methionyl aminopeptidase (modelA_rxn12645_c0)
   H2O + gly asn L ⇌ Glycine + L Asparagine  (cytosol_0)
   Genes: ((fig|1313290.3.peg.1654) or RefSeq.1313290.3.CP005079.CDS.1592275.1593027.rev or RefSeq.1313290.3.CP005079.CDS.721461.722231.rev or (fig|1313290.3.peg.757)) or (fig|1313290.3.peg.22)

227. Taurodeoxycholate amidohydrolase (modelA_rxn03095_c0)
   H2O + Taurodeoxycholate ⇌ Taurine + Deoxycholate  (cytosol_0)
   Genes: RefSeq_._1313290_._3_._CP005079_._CDS_._617500_._618798_._rev

228. chenodeoxycholoyltaurine amidohydrolase (modelA_rxn02796_c0)
   H2O + Taurochenodeoxycholate ⇌ Taurine + Chenodiol  (cytosol_0)
   Genes: RefSeq_._1313290_._3_._CP005079_._CDS_._617500_._618798_._rev

229. Taurocholate amidohydrolase (modelA_rxn02015_c0)
   H2O + Taurocholate ⇌ Taurine + Cholate  (cytosol_0)
   Genes: RefSeq_._1313290_._3_._CP005079_._CDS_._617500_._618798_._rev

230. ATP L methionine S adenosyltransferase (modelA_rxn00126_c0)
   H2O + ATP + L Methionine → Phosphate + PPi + S Adenosyl L methionine + H  (cytosol_0)
   Genes: (fig|1313290.3.peg.148) or RefSeq.1313290.3.CP005079.CDS.139656.140750.fwd

231. R07481 (modelA_rxn07312_c0)
   S Adenosyl L methionine + Cycloartenol ⇌ S Adenosyl homocysteine + H + 24 Methylenecycloartanol  (cytosol_0)
   Genes: (fig|1313290.3.peg.572) or RefSeq.1313290.3.CP005079.CDS.557714.558535.rev

232. S Adenosyl L methionine zymosterol C methyltransferase (modelA_rxn03063_c0)
   S Adenosyl L methionine + Zymosterol ⇌ S Adenosyl homocysteine + H + Fecosterol  (cytosol_0)
   Genes: (fig|1313290.3.peg.572) or RefSeq.1313290.3.CP005079.CDS.557714.558535.rev

233. S Adenosyl L homocysteine hydrolase (modelA_rxn00141_c0)
   H2O + S Adenosyl homocysteine → Homocysteine + Adenosine  (cytosol_0)
   Genes: unknown gene

234. Cystathionine L homocysteine lyase deaminating (modelA_rxn00950_c0)
   H2O + Cystathionine ⇌ NH3 + Pyruvate + Homocysteine  (cytosol_0)
   Genes: fig|1313290.3.peg.845

235. L serine ammonia lyase (modelA_rxn00165_c0)
   L Serine ⇌ NH3 + Pyruvate  (cytosol_0)
   Genes: (fig|1313290.3.peg.971) and (fig|1313290.3.peg.972)

236. N Acetylneuraminate pyruvate lyase N acetyl D mannosamine forming (modelA_rxn01322_c0)
   Neu5Ac ⇌ Pyruvate + N Acetyl D mannosamine  (cytosol_0)
   Genes: ((fig|1313290.3.peg.864) or RefSeq.1313290.3.CP005079.CDS.811037.811909.rev) or ((fig|1313290.3.peg.864) or RefSeq.1313290.3.CP005079.CDS.811037.811909.rev)

237. N D 1 carboxyethyl beta alanine NAD oxidoreductase beta alanine forming (modelA_rxn00655_c0)
   H2O + NAD + beta Alanopine ⇌ NADH + Pyruvate + H + beta Alanine  (cytosol_0)
   Genes: RefSeq.1313290.3.CP005079.CDS.557215.557667.rev or (fig|1313290.3.peg.1665) or (fig|1313290.3.peg.571)

238. S Lactate NAD oxidoreductase (modelA_rxn00499_c0)
   NAD + L Lactate ⇌ NADH + Pyruvate + H  (cytosol_0)
   Genes: (RefSeq.1313290.3.CP005079.CDS.1407843.1408784.fwd or (fig|1313290.3.peg.1472)) or (RefSeq.1313290.3.CP005079.CDS.1407843.1408784.fwd or (fig|1313290.3.peg.1472))

239. L Cysteine hydrogen sulfide lyase deaminating pyruvate forming (modelA_rxn00566_c0)
   H2O + L Cysteine ⇌ NH3 + Pyruvate + H + H2S  (cytosol_0)
   Genes: fig|1313290.3.peg.845

240. 2 dehydro 3 deoxy D gluconate 6 phosphate D glyceraldehyde 3 phosphate lyase (modelA_rxn03884_c0)
   2 Keto 3 deoxy 6 phosphogluconate ⇌ Pyruvate + Glyceraldehyde3 phosphate  (cytosol_0)
   Genes: (fig|1313290.3.peg.838) and ((fig|1313290.3.peg.838) or RefSeq.1313290.3.CP005079.CDS.788704.789681.fwd)

241. Lactate ferricytochrome c 2 oxidoreductase (modelA_rxn00146_c0)
   2 Cytochrome c3 + D Lactate ⇌ Pyruvate + 2 H + 2 Cytochrome c2  (cytosol_0)
   Genes: (fig|1313290.3.peg.302) or (fig|1313290.3.peg.1098) or (fig|1313290.3.peg.1451) or RefSeq.1313290.3.CP005079.CDS.1379907.1380890.rev or RefSeq.1313290.3.CP005079.CDS.1039703.1040695.rev

242. Lactate NAD oxidoreductase (modelA_rxn00500_c0)
   NAD + D Lactate ⇌ NADH + Pyruvate + H  (cytosol_0)
   Genes: ((fig|1313290.3.peg.302) or (fig|1313290.3.peg.1098) or (fig|1313290.3.peg.1451) or RefSeq.1313290.3.CP005079.CDS.1379907.1380890.rev or RefSeq.1313290.3.CP005079.CDS.1039703.1040695.rev) or ((fig|1313290.3.peg.302) or (fig|1313290.3.peg.1098) or (fig|1313290.3.peg.1451) or RefSeq.1313290.3.CP005079.CDS.1379907.1380890.rev or RefSeq.1313290.3.CP005079.CDS.1039703.1040695.rev)

243. S Lactate ferricytochrome c 2 oxidoreductase (modelA_rxn00145_c0)
   2 Cytochrome c3 + L Lactate ⇌ Pyruvate + 2 H + 2 Cytochrome c2  (cytosol_0)
   Genes: RefSeq.1313290.3.CP005079.CDS.1407843.1408784.fwd or (fig|1313290.3.peg.1472)

244. L Alanine NAD oxidoreductase deaminating (modelA_rxn00278_c0)
   H2O + NAD + L Alanine ⇌ NADH + NH3 + Pyruvate + H  (cytosol_0)
   Genes: (fig|1313290.3.peg.663) or RefSeq.1313290.3.CP005079.CDS.639928.641055.rev

245. 4 hydroxy 2 oxoglutarate glyoxylate lyase pyruvate forming (modelA_rxn00328_c0)
   4 Hydroxy 2 oxoglutarate ⇌ Pyruvate + Glyoxalate  (cytosol_0)
   Genes: ((fig|1313290.3.peg.838) and ((fig|1313290.3.peg.838) or RefSeq.1313290.3.CP005079.CDS.788704.789681.fwd)) or (fig|1313290.3.peg.838)

246. 1 Deoxy D xylulose 5 phosphate pyruvate lyase carboxylating (modelA_rxn03909_c0)
   Pyruvate + H + Glyceraldehyde3 phosphate → CO2 + 1 deoxy D xylulose5 phosphate  (cytosol_0)
   Genes: (fig|1313290.3.peg.451) or (fig|1313290.3.peg.452)

247. thiazole phosphate synthesis (modelA_rxn09310_c0)
   ATP + L Tyrosine + L Cysteine + 1 deoxy D xylulose5 phosphate → H2O + CO2 + PPi + AMP + L Alanine + 2 H + 4 Methyl 5 2 phosphoethyl thiazole + 4 Hydroxy benzylalcohol  (cytosol_0)
   Genes: unknown genes and (RefSeq_._1313290_._3_._CP005079_._CDS_._98979_._99401_._fwd or RefSeq_._1313290_._3_._CP005079_._CDS_._98252_._98986_._fwd or RefSeq_._1313290_._3_._CP005079_._CDS_._87343_._88554_._fwd) and unknown genes and RefSeq_._1313290_._3_._CP005079_._CDS_._99388_._100590_._fwd

248. methionyl aminopeptidase (modelA_rxn12644_c0)
   H2O + ala L Thr L ⇌ L Alanine + L Threonine  (cytosol_0)
   Genes: ((fig|1313290.3.peg.1654) or RefSeq.1313290.3.CP005079.CDS.1592275.1593027.rev or RefSeq.1313290.3.CP005079.CDS.721461.722231.rev or (fig|1313290.3.peg.757)) or (fig|1313290.3.peg.22)

249. RXN0 6976c (modelA_rxn12639_c0)
   H2O + Ala Gln ⇌ L Alanine + L Glutamine  (cytosol_0)
   Genes: ((fig|1313290.3.peg.1654) or RefSeq.1313290.3.CP005079.CDS.1592275.1593027.rev or RefSeq.1313290.3.CP005079.CDS.721461.722231.rev or (fig|1313290.3.peg.757)) or (fig|1313290.3.peg.22)

250. methionyl aminopeptidase (modelA_rxn12640_c0)
   H2O + ala L glu L ⇌ L Glutamate + L Alanine  (cytosol_0)
   Genes: ((fig|1313290.3.peg.1654) or RefSeq.1313290.3.CP005079.CDS.1592275.1593027.rev or RefSeq.1313290.3.CP005079.CDS.721461.722231.rev or (fig|1313290.3.peg.757)) or (fig|1313290.3.peg.22)

251. 4 Hydroxy L glutamate 2 oxoglutarate aminotransferase (modelA_rxn02339_c0)
   2 Oxoglutarate + 4 Hydroxy L glutamate ⇌ L Glutamate + 4 Hydroxy 2 oxoglutarate  (cytosol_0)
   Genes: (fig|1313290.3.peg.189) or RefSeq.1313290.3.CP005079.CDS.1735664.1736737.fwd

252. L Aspartate 2 oxoglutarate aminotransferase (modelA_rxn00260_c0)
   2 Oxoglutarate + L Aspartate ⇌ L Glutamate + Oxaloacetate  (cytosol_0)
   Genes: (fig|1313290.3.peg.189) or RefSeq.1313290.3.CP005079.CDS.1735664.1736737.fwd

253. ATP L glutamate 1 phosphotransferase (modelA_rxn00181_c0)
   ATP + L Glutamate + H ⇌ ADP + L Glutamyl 1 phosphate  (cytosol_0)
   Genes: (fig|1313290.3.peg.986) or RefSeq.1313290.3.CP005079.CDS.917508.918707.rev

254. glutamate racemase (modelA_rxn00193_c0)
   L Glutamate ⇌ D Glutamate  (cytosol_0)
   Genes: RefSeq.1313290.3.CP005079.CDS.671390.672139.rev or (fig|1313290.3.peg.696)

255. UDP N acetylmuramoyl L alanine D glutamate ligaseADP forming (modelA_rxn02008_c0)
   ATP + D Glutamate + UDP N acetylmuramoyl L alanine → ADP + Phosphate + H + UDP N acetylmuramoyl L alanyl D glutamate  (cytosol_0)
   Genes: RefSeq.1313290.3.CP005079.CDS.120449.121723.fwd or (fig|1313290.3.peg.127)

256. UDP N acetylmuramoyl L alanyl D glutamate L lysine gamma ligase ADP forming (modelA_rxn02009_c0)
   ATP + L Lysine + UDP N acetylmuramoyl L alanyl D glutamate ⇌ ADP + Phosphate + H + UDP N acetylmuramoyl L alanyl D glutamyl L lysine  (cytosol_0)
   Genes: (fig|1313290.3.peg.94) or RefSeq.1313290.3.CP005079.CDS.90411.90965.fwd

257. UDP N acetylmuramoyl L alanyl D glutamate L meso 2 6 diaminoheptanedioate gamma ligase ADP forming (modelA_rxn02011_c0)
   ATP + meso 2 6 Diaminopimelate + UDP N acetylmuramoyl L alanyl D glutamate → ADP + Phosphate + H + UDP N acetylmuramoyl L alanyl D gamma glutamyl meso 2 6 diaminopimelate  (cytosol_0)
   Genes: RefSeq_._1313290_._3_._CP005079_._CDS_._550996_._552462_._rev

258. UDP N acetylmuramoyl L alanyl D glutamyl meso 2 6 diaminoheptanedioate D alanyl D alanine ligaseADP forming (modelA_rxn03164_c0)
   ATP + Ala + UDP N acetylmuramoyl L alanyl D gamma glutamyl meso 2 6 diaminopimelate → ADP + Phosphate + H + UDP N acetylmuramoyl L alanyl D glutamyl 6 carboxy L lysyl D alanyl D alanine  (cytosol_0)
   Genes: unknown gene

259. 7 8 dihydropteroate L glutamate ligase ADP forming (modelA_rxn01603_c0)
   ATP + L Glutamate + Dihydropteroate → ADP + Phosphate + H + Dihydrofolate  (cytosol_0)
   Genes: (fig|1313290.3.peg.1183) and (RefSeq.1313290.3.CP005079.CDS.1124994.1126217.rev or (fig|1313290.3.peg.1183))

260. glutathione gamma glutamylaminopeptidase (modelA_rxn00350_c0)
   L Glutamate + Cys Gly → H2O + GSH  (cytosol_0)
   Genes: unknown gene

261. CoA glutathione NADP oxidoreductase disulfide forming (modelA_rxn03980_c0)
   NADP + CoA + GSH ⇌ NADPH + CoA glutathione  (cytosol_0)
   Genes: fig|1313290.3.peg.1702

262. Thiosulfate thiol sulfurtransferase (modelA_rxn06060_c0)
   2 GSH + H2S2O3 ⇌ H + Sulfite + Oxidized glutathione + H2S  (cytosol_0)
   Genes: RefSeq_._1313290_._3_._CP005079_._CDS_._98979_._99401_._fwd or RefSeq_._1313290_._3_._CP005079_._CDS_._98252_._98986_._fwd or RefSeq_._1313290_._3_._CP005079_._CDS_._87343_._88554_._fwd

263. O3 acetyl L serine hydrogen sulfide 2 amino 2 carboxyethyltransferase (modelA_rxn00649_c0)
   H2S + O Acetyl L serine → Acetate + L Cysteine  (cytosol_0)
   Genes: fig|1313290.3.peg.60

264. 4 Phosphopantothenate L cysteine ligase (modelA_rxn09177_c0)
   CTP + L Cysteine + 4 phosphopantothenate → PPi + CMP + 2 H + R 4 Phosphopantothenoyl L cysteine  (cytosol_0)
   Genes: fig|1313290.3.peg.1519

265. N R 4 Phosphopantothenoyl L cysteine carboxy lyase (modelA_rxn02341_c0)
   H + R 4 Phosphopantothenoyl L cysteine → CO2 + Phosphopantetheine  (cytosol_0)
   Genes: (RefSeq.1313290.3.CP005079.CDS.1451831.1452379.rev or (fig|1313290.3.peg.1518)) and (fig|1313290.3.peg.1519)

266. ATP pantetheine 4 phosphate adenylyltransferase (modelA_rxn02175_c0)
   ATP + Phosphopantetheine ⇌ PPi + Dephospho CoA  (cytosol_0)
   Genes: (fig|1313290.3.peg.720) or (fig|1313290.3.peg.721)

267. ATP dephospho CoA 3 phosphotransferase (modelA_rxn00100_c0)
   ATP + Dephospho CoA → ADP + CoA + H  (cytosol_0)
   Genes: (fig|1313290.3.peg.594) or RefSeq.1313290.3.CP005079.CDS.578227.578523.rev or (fig|1313290.3.peg.593) or RefSeq.1313290.3.CP005079.CDS.578520.578831.rev

268. 4 Phosphopantothenate L cysteine ligase (modelA_rxn12512_c0)
   ATP + L Cysteine + 4 phosphopantothenate → PPi + AMP + 2 H + R 4 Phosphopantothenoyl L cysteine  (cytosol_0)
   Genes: fig|1313290.3.peg.1519

269. S prenyl L cysteine oxygen oxidoreductase (modelA_rxn05089_c0)
   H2O + O2 + Prenyl L cysteine ⇌ H2O2 + L Cysteine + Prenal  (cytosol_0)
   Genes: RefSeq_._1313290_._3_._CP005079_._CDS_._1425623_._1426147_._rev

270. GTP oxaloacetate carboxy lyase adding GTPphosphoenolpyruvate forming (modelA_rxn00305_c0)
   Oxaloacetate + GTP → CO2 + GDP + Phosphoenolpyruvate  (cytosol_0)
   Genes: RefSeq.1313290.3.CP005079.CDS.1451831.1452379.rev or (fig|1313290.3.peg.1518)

271. S malate NAD oxidoreductase (modelA_rxn00248_c0)
   NAD + L Malate ⇌ NADH + Oxaloacetate + H  (cytosol_0)
   Genes: (RefSeq_._1313290_._3_._CP005079_._CDS_._276705_._276806_._fwd or RefSeq_._1313290_._3_._CP005079_._CDS_._276811_._277887_._fwd) or (RefSeq_._1313290_._3_._CP005079_._CDS_._276705_._276806_._fwd or RefSeq_._1313290_._3_._CP005079_._CDS_._276811_._277887_._fwd)

272. oxaloacetate carboxy lyase pyruvate forming (modelA_rxn00162_c0)
   Oxaloacetate + H → CO2 + Pyruvate  (cytosol_0)
   Genes: (fig|1313290.3.peg.316) or (fig|1313290.3.peg.318) or (fig|1313290.3.peg.319) or (RefSeq.1313290.3.CP005079.CDS.1131977.1132927.rev or (fig|1313290.3.peg.1190))

273. N2 D 1 carboxylethyl L lysine NADP oxidoreductase L lysine forming (modelA_rxn00314_c0)
   H2O + NADP + Lysopine ⇌ NADPH + Pyruvate + L Lysine + H  (cytosol_0)
   Genes: RefSeq.1313290.3.CP005079.CDS.1367893.1368666.rev or (fig|1313290.3.peg.1436)

274. Acetyl CoA formate C acetyltransferase (modelA_rxn00157_c0)
   Acetyl CoA + Formate ⇌ CoA + Pyruvate  (cytosol_0)
   Genes: ((fig|1313290.3.peg.1798) or RefSeq.1313290.3.CP005079.CDS.1726124.1728361.fwd) or ((fig|1313290.3.peg.1295) or RefSeq.1313290.3.CP005079.CDS.1222727.1223470.rev)

275. meso 2 6 diaminoheptanedioate carboxy lyase L lysine forming (modelA_rxn00313_c0)
   H + meso 2 6 Diaminopimelate ⇌ CO2 + L Lysine  (cytosol_0)
   Genes: (fig|1313290.3.peg.1605) or RefSeq.1313290.3.CP005079.CDS.1543763.1544935.fwd

276. L Lysine NAD 6 oxidoreductase deaminating (modelA_rxn00309_c0)
   H2O + NAD + L Lysine ⇌ NADH + NH3 + H + Allysine  (cytosol_0)
   Genes: RefSeq_._1313290_._3_._CP005079_._CDS_._1540700_._1541485_._rev

277. RXN0 6975c (modelA_rxn12633_c0)
   H2O + ala L asp L ⇌ L Alanine + L Aspartate  (cytosol_0)
   Genes: ((fig|1313290.3.peg.1654) or RefSeq.1313290.3.CP005079.CDS.1592275.1593027.rev or RefSeq.1313290.3.CP005079.CDS.721461.722231.rev or (fig|1313290.3.peg.757)) or (fig|1313290.3.peg.22)

278. alanine racemase (modelA_rxn00283_c0)
   L Alanine ⇌ D Alanine  (cytosol_0)
   Genes: (fig|1313290.3.peg.206) or RefSeq.1313290.3.CP005079.CDS.195506.196474.fwd or (fig|1313290.3.peg.207) or RefSeq.1313290.3.CP005079.CDS.195346.195516.fwd or RefSeq.1313290.3.CP005079.CDS.1378040.1379110.fwd or (fig|1313290.3.peg.1449)

279. isoheptadecanoyl lipoteichoic acid synthesis n24 unlinked D alanine substituted (modelA_rxn10319_c0)
   24 ATP + 24 D Alanine + Isoheptadecanoyllipoteichoic acid n24 linked unsubstituted → 24 PPi + 24 AMP + 48 H + Isoheptadecanoyllipoteichoic acid n24 linked D alanine substituted  (cytosol_0)
   Genes: unknown gene

280. stearoyl lipoteichoic acid synthesis n24 unlinked D alanine substituted (modelA_rxn10318_c0)
   24 ATP + 24 D Alanine + Stearoyllipoteichoic acid n24 linked unsubstituted → 24 PPi + 24 AMP + 48 H + Stearoyllipoteichoic acid n24 linked D alanine substituted  (cytosol_0)
   Genes: unknown gene

281. anteisoheptadecanoyl lipoteichoic acid synthesis n24 unlinked D alanine substituted (modelA_rxn10320_c0)
   24 ATP + 24 D Alanine + Anteisoheptadecanoyllipoteichoic acid n24 linked unsubstituted → 24 PPi + 24 AMP + 48 H + Anteisoheptadecanoyllipoteichoic acid n24 linked D alanine substituted  (cytosol_0)
   Genes: unknown gene

282. D alanine D alanine ligase ADP forming (modelA_rxn00851_c0)
   ATP + 2 D Alanine → ADP + Phosphate + H + Ala  (cytosol_0)
   Genes: unknown gene

283. RXN0 6978c (modelA_rxn12642_c0)
   H2O + Ala His ⇌ L Alanine + L Histidine  (cytosol_0)
   Genes: ((fig|1313290.3.peg.1654) or RefSeq.1313290.3.CP005079.CDS.1592275.1593027.rev or RefSeq.1313290.3.CP005079.CDS.721461.722231.rev or (fig|1313290.3.peg.757)) or (fig|1313290.3.peg.22)

284. methionyl aminopeptidase (modelA_rxn12636_c0)
   H2O + H + met L ala L ⇌ L Alanine + L Methionine  (cytosol_0)
   Genes: ((fig|1313290.3.peg.1654) or RefSeq.1313290.3.CP005079.CDS.1592275.1593027.rev or RefSeq.1313290.3.CP005079.CDS.721461.722231.rev or (fig|1313290.3.peg.757)) or (fig|1313290.3.peg.22)

285. UDP N acetylmuramate L alanine ligase ADP forming (modelA_rxn02286_c0)
   ATP + L Alanine + UDP MurNAc → ADP + Phosphate + H + UDP N acetylmuramoyl L alanine  (cytosol_0)
   Genes: unknown gene

286. L aspartate ammonia ligase AMP forming (modelA_rxn00340_c0)
   ATP + NH3 + L Aspartate → PPi + AMP + 2 H + L Asparagine  (cytosol_0)
   Genes: fig|1313290.3.peg.1004

287. IMP L aspartate ligase GDP forming (modelA_rxn00838_c0)
   GTP + L Aspartate + IMP → Phosphate + GDP + 2 H + Adenylosuccinate  (cytosol_0)
   Genes: RefSeq.1313290.3.CP005079.CDS.8452.9732.rev or (fig|1313290.3.peg.12)

288. N6 1 2 dicarboxyethylAMP AMP lyase fumarate forming (modelA_rxn00800_c0)
   Adenylosuccinate ⇌ AMP + Fumarate  (cytosol_0)
   Genes: (RefSeq.1313290.3.CP005079.CDS.499217.500521.rev or (fig|1313290.3.peg.503)) or (RefSeq.1313290.3.CP005079.CDS.499217.500521.rev or (fig|1313290.3.peg.503))

289. S malate hydro lyase fumarate forming (modelA_rxn00799_c0)
   L Malate ⇌ H2O + Fumarate  (cytosol_0)
   Genes: (fig|1313290.3.peg.285) or RefSeq.1313290.3.CP005079.CDS.277887.279254.fwd

290. 1 5 Phosphoribosyl 5 amino 4 N succinocarboxamide imidazole AMP lyase (modelA_rxn03136_c0)
   SAICAR ⇌ H + Fumarate + AICAR  (cytosol_0)
   Genes: (RefSeq.1313290.3.CP005079.CDS.499217.500521.rev or (fig|1313290.3.peg.503)) or (RefSeq.1313290.3.CP005079.CDS.499217.500521.rev or (fig|1313290.3.peg.503))

291. L Aspartate ammonia lyase (modelA_rxn00347_c0)
   L Aspartate ⇌ NH3 + Fumarate  (cytosol_0)
   Genes: (fig|1313290.3.peg.286) or RefSeq.1313290.3.CP005079.CDS.279290.280684.fwd

292. N Formyl L aspartate amidohydrolase (modelA_rxn00376_c0)
   H2O + N Formyl L aspartate ⇌ L Aspartate + Formate  (cytosol_0)
   Genes: fig|1313290.3.peg.709

293. formamidopyrimidine nucleoside triphosphate amidohydrolase (modelA_rxn03419_c0)
   H2O + Formamidopyrimidine nucleoside triphosphate ⇌ Formate + H + 2 5 Diaminopyrimidine nucleoside triphosphate  (cytosol_0)
   Genes: (fig|1313290.3.peg.441) or RefSeq.1313290.3.CP005079.CDS.436823.438502.rev